Porphyrin metabolism in Homo sapiens
Subsystem of blankName (saracardoso/Metabolic_Models), a genome-scale metabolic model of Homo sapiens. It holds 18 reactions and 18 genes.

reaction | equation | compartment | EC | gene rule | PMID
MAR04657 | 2-amino-3-oxoadipate + H+ => 5-aminolevulinate + CO2 | mitochondria | 2.3.1.37 | ALAS1 or ALAS2 or CPNE7 | 7592562 Closed in the default model.
MAR04744 | 2 5-aminolevulinate => H+ + 2 H2O + porphobilinogen | cytosol | 4.2.1.24 | ALAD | 15144063, 2394940 Closed in the default model.
MAR04746 | H2O + 4 porphobilinogen => 4 H+ + hydroxymethylbilane + 4 NH3 | cytosol | 2.5.1.61 | HMBS | 1418238
MAR04748 | hydroxymethylbilane => H2O + uroporphyrinogen III | cytosol | 4.2.1.75 | UROS | 3138984, 6466301, 7092213
MAR04750 | 4 H+ + uroporphyrinogen III => 4 CO2 + coproporphyrinogen III | cytosol | 4.1.1.37 | UROD | -
MAR04752 | coproporphyrinogen III + 2 H+ + O2 => 2 CO2 + 2 H2O + protoporphyrinogen IX | cytosol | 1.3.3.3 | CPOX | 11248690, 16176984, 16239244
MAR04757 | 3 O2 + protoporphyrinogen IX => 3 H2O2 + protoporphyrin | cytosol | 1.3.3.4 | PPOX | -
MAR04770 | coproporphyrin III + 6 H+ <=> coproporphyrinogen III | cytosol | - | - | 11281297
MAR04769 | 6 H+ + uroporphyrin I <=> uroporphyrinogen III | cytosol | - | - | 11281297
MAR04771 | H2O + uroporphyrinogen I <=> hydroxymethylbilane | cytosol | - | - | -
MAR04755 | 3 O2 + protoporphyrinogen IX => 3 H2O2 + protoporphyrin | mitochondria | 1.3.3.4 | PPOX | 14535846, 16621625, 9578577
MAR04758 | Fe2+ [mitochondria] + protoporphyrin [mitochondria] => 2 H+ [cytosol] + heme [mitochondria] | several | 4.99.1.1 | FECH | 11175906, 11215517, 11853551, 11947230, 1624416, 182145, 2310748, 3196293, 3702737, 406931, 6425295, 7309736, 8818224, 9712849, 9808757
MAR04764 | biliverdin + H+ + NADH => bilirubin + NAD+ | cytosol | 1.3.1.24 | BLVRB or BLVRA | -
MAR04772 | 4 H+ + uroporphyrinogen I => 4 CO2 + coproporphyrinogen I | cytosol | 4.1.1.37 | UROD | 17360334
MAR04773 | coproporphyrin I + 6 H+ <=> coproporphyrinogen I | cytosol | - | - | 11281297
MAR08634 | biliverdin + H+ + NADPH => bilirubin + NADP+ | cytosol | 1.5.1.30, 1.3.1.24 | BLVRB or BLVRA | -
MAR03991 | 4 Fe2+ + 4 H+ + O2 => 4 Fe3+ + 2 H2O | extracellular | 1.16.3.1 | CP or HPS3 or FXN or FTH1 or FTMT | 16405854, 2154449, 9162052, 9722559
MAR06395 | ascorbate + 2 Fe3+ => dehydroascorbic acid + 2 Fe2+ + 2 H+ | extracellular | 1.-.-.- | CYBRD1 | - Closed in the default model.